# Metabolic pathways - Prochlorococcus sp. MIT 0604 (part 1 of 5)
KEGG pathway prc01100
Organism: Prochlorococcus sp. MIT 0604 (Prokaryotes > Bacteria > Cyanobacteriota > Prochlorococcus)
Genes are placed on KEGG's reference pathway by orthology. The organism may not use every step.
Class: Pathway map

Fatty acid biosynthesis, elongation (module M00083, complete in this genome):
1. Acetyl-[acyl-carrier protein] + Malonyl-[acyl-carrier protein] <=> Acetoacetyl-[acp]. Acetyl-[acyl-carrier protein] + Malonyl-[acyl-carrier protein] <=> Acetoacetyl-[acp] + CO2 + Acyl-carrier protein (R04355, EC 2.3.1.179). Catalysed by 3-oxoacyl-[acyl-carrier-protein] synthase II: EW14_1967.
2. Acetoacetyl-[acp] <=> (3R)-3-Hydroxybutanoyl-[acyl-carrier protein]. (3R)-3-Hydroxybutanoyl-[acyl-carrier protein] + NADP+ <=> Acetoacetyl-[acp] + NADPH + H+ (R04533, EC 1.1.1.100). Catalysed by 3-oxoacyl-[acyl-carrier protein] reductase: EW14_0496.
3. (3R)-3-Hydroxybutanoyl-[acyl-carrier protein] <=> But-2-enoyl-[acyl-carrier protein]. (3R)-3-Hydroxybutanoyl-[acyl-carrier protein] <=> But-2-enoyl-[acyl-carrier protein] + H2O (R04428, EC 4.2.1.59). Catalysed by 3-hydroxyacyl-[acyl-carrier-protein] dehydratase: EW14_1639.
4. But-2-enoyl-[acyl-carrier protein] <=> Butyryl-[acp]. Butyryl-[acp] + NAD+ <=> But-2-enoyl-[acyl-carrier protein] + NADH + H+ (R04429, EC 1.3.1.9). Catalysed by enoyl-[acyl-carrier protein] reductase I: EW14_0326. Alternatively: Butyryl-[acp] + NADP+ <=> But-2-enoyl-[acyl-carrier protein] + NADPH + H+ (R04430, EC 1.3.1.10). Catalysed by enoyl-[acyl-carrier protein] reductase I: EW14_0326.
5. Butyryl-[acp] + Malonyl-[acyl-carrier protein] <=> 3-Oxohexanoyl-[acp]. Butyryl-[acp] + Malonyl-[acyl-carrier protein] <=> 3-Oxohexanoyl-[acp] + CO2 + Acyl-carrier protein (R04952, EC 2.3.1.179). Catalysed by 3-oxoacyl-[acyl-carrier-protein] synthase II: EW14_1967.
6. 3-Oxohexanoyl-[acp] <=> (3R)-3-Hydroxyhexanoyl-[acyl-carrier protein]. (3R)-3-Hydroxyhexanoyl-[acyl-carrier protein] + NADP+ <=> 3-Oxohexanoyl-[acp] + NADPH + H+ (R04953, EC 1.1.1.100). Catalysed by 3-oxoacyl-[acyl-carrier protein] reductase: EW14_0496.
7. (3R)-3-Hydroxyhexanoyl-[acyl-carrier protein] <=> trans-Hex-2-enoyl-[acp]. (3R)-3-Hydroxyhexanoyl-[acyl-carrier protein] <=> trans-Hex-2-enoyl-[acp] + H2O (R04954, EC 4.2.1.59). Catalysed by 3-hydroxyacyl-[acyl-carrier-protein] dehydratase: EW14_1639.
8. trans-Hex-2-enoyl-[acp] <=> Hexanoyl-[acp]. Hexanoyl-[acp] + NAD+ <=> trans-Hex-2-enoyl-[acp] + NADH + H+ (R04955, EC 1.3.1.9). Catalysed by enoyl-[acyl-carrier protein] reductase I: EW14_0326. Alternatively: Hexanoyl-[acp] + NADP+ <=> trans-Hex-2-enoyl-[acp] + NADPH + H+ (R04956, EC 1.3.1.10). Catalysed by enoyl-[acyl-carrier protein] reductase I: EW14_0326.
9. Hexanoyl-[acp] + Malonyl-[acyl-carrier protein] <=> 3-Oxooctanoyl-[acp]. Hexanoyl-[acp] + Malonyl-[acyl-carrier protein] <=> 3-Oxooctanoyl-[acp] + CO2 + Acyl-carrier protein (R04957, EC 2.3.1.179). Catalysed by 3-oxoacyl-[acyl-carrier-protein] synthase II: EW14_1967.
10. 3-Oxooctanoyl-[acp] <=> (3R)-3-Hydroxyoctanoyl-[acyl-carrier protein]. (3R)-3-Hydroxyoctanoyl-[acyl-carrier protein] + NADP+ <=> 3-Oxooctanoyl-[acp] + NADPH + H+ (R04536, EC 1.1.1.100). Catalysed by 3-oxoacyl-[acyl-carrier protein] reductase: EW14_0496.
11. (3R)-3-Hydroxyoctanoyl-[acyl-carrier protein] <=> trans-Oct-2-enoyl-[acp]. (3R)-3-Hydroxyoctanoyl-[acyl-carrier protein] <=> trans-Oct-2-enoyl-[acp] + H2O (R04537, EC 4.2.1.59). Catalysed by 3-hydroxyacyl-[acyl-carrier-protein] dehydratase: EW14_1639.
12. trans-Oct-2-enoyl-[acp] <=> Octanoyl-[acp]. Octanoyl-[acp] + NAD+ <=> trans-Oct-2-enoyl-[acp] + NADH + H+ (R04958, EC 1.3.1.9). Catalysed by enoyl-[acyl-carrier protein] reductase I: EW14_0326. Alternatively: Octanoyl-[acp] + NADP+ <=> trans-Oct-2-enoyl-[acp] + NADPH + H+ (R04959, EC 1.3.1.10). Catalysed by enoyl-[acyl-carrier protein] reductase I: EW14_0326.
13. Octanoyl-[acp] + Malonyl-[acyl-carrier protein] <=> 3-Oxodecanoyl-[acp]. Octanoyl-[acp] + Malonyl-[acyl-carrier protein] <=> 3-Oxodecanoyl-[acp] + CO2 + Acyl-carrier protein (R04960, EC 2.3.1.179). Catalysed by 3-oxoacyl-[acyl-carrier-protein] synthase II: EW14_1967.
14. 3-Oxodecanoyl-[acp] <=> (3R)-3-Hydroxydecanoyl-[acyl-carrier protein]. (3R)-3-Hydroxydecanoyl-[acyl-carrier protein] + NADP+ <=> 3-Oxodecanoyl-[acp] + NADPH (R04534, EC 1.1.1.100). Catalysed by 3-oxoacyl-[acyl-carrier protein] reductase: EW14_0496.
15. (3R)-3-Hydroxydecanoyl-[acyl-carrier protein] <=> trans-Dec-2-enoyl-[acp]. (3R)-3-Hydroxydecanoyl-[acyl-carrier protein] <=> trans-Dec-2-enoyl-[acp] + H2O (R04535, EC 4.2.1.59). Catalysed by 3-hydroxyacyl-[acyl-carrier-protein] dehydratase: EW14_1639.
16. trans-Dec-2-enoyl-[acp] <=> Decanoyl-[acp]. Decanoyl-[acp] + NAD+ <=> trans-Dec-2-enoyl-[acp] + NADH + H+ (R04961, EC 1.3.1.9). Catalysed by enoyl-[acyl-carrier protein] reductase I: EW14_0326. Alternatively: Decanoyl-[acp] + NADP+ <=> trans-Dec-2-enoyl-[acp] + NADPH + H+ (R04962, EC 1.3.1.10). Catalysed by enoyl-[acyl-carrier protein] reductase I: EW14_0326.
17. Decanoyl-[acp] + Malonyl-[acyl-carrier protein] <=> 3-Oxododecanoyl-[acp]. Decanoyl-[acp] + Malonyl-[acyl-carrier protein] <=> 3-Oxododecanoyl-[acp] + CO2 + Acyl-carrier protein (R04963, EC 2.3.1.179). Catalysed by 3-oxoacyl-[acyl-carrier-protein] synthase II: EW14_1967.
18. 3-Oxododecanoyl-[acp] <=> (3R)-3-Hydroxydodecanoyl-[acyl-carrier protein]. (3R)-3-Hydroxydodecanoyl-[acyl-carrier protein] + NADP+ <=> 3-Oxododecanoyl-[acp] + NADPH + H+ (R04964, EC 1.1.1.100). Catalysed by 3-oxoacyl-[acyl-carrier protein] reductase: EW14_0496.
19. (3R)-3-Hydroxydodecanoyl-[acyl-carrier protein] <=> trans-Dodec-2-enoyl-[acp]. (3R)-3-Hydroxydodecanoyl-[acyl-carrier protein] <=> trans-Dodec-2-enoyl-[acp] + H2O (R04965, EC 4.2.1.59). Catalysed by 3-hydroxyacyl-[acyl-carrier-protein] dehydratase: EW14_1639.
20. trans-Dodec-2-enoyl-[acp] <=> Dodecanoyl-[acyl-carrier protein]. Dodecanoyl-[acyl-carrier protein] + NAD+ <=> trans-Dodec-2-enoyl-[acp] + NADH + H+ (R04724, EC 1.3.1.9). Catalysed by enoyl-[acyl-carrier protein] reductase I: EW14_0326. Alternatively: Dodecanoyl-[acyl-carrier protein] + NADP+ <=> trans-Dodec-2-enoyl-[acp] + NADPH + H+ (R04725, EC 1.3.1.10). Catalysed by enoyl-[acyl-carrier protein] reductase I: EW14_0326.
21. Dodecanoyl-[acyl-carrier protein] + Malonyl-[acyl-carrier protein] <=> 3-Oxotetradecanoyl-[acp]. Dodecanoyl-[acyl-carrier protein] + Malonyl-[acyl-carrier protein] <=> 3-Oxotetradecanoyl-[acp] + CO2 + Acyl-carrier protein (R04726, EC 2.3.1.179). Catalysed by 3-oxoacyl-[acyl-carrier-protein] synthase II: EW14_1967.
22. 3-Oxotetradecanoyl-[acp] <=> (3R)-3-Hydroxytetradecanoyl-[acyl-carrier protein]. (3R)-3-Hydroxytetradecanoyl-[acyl-carrier protein] + NADP+ <=> 3-Oxotetradecanoyl-[acp] + NADPH + H+ (R04566, EC 1.1.1.100). Catalysed by 3-oxoacyl-[acyl-carrier protein] reductase: EW14_0496.
23. (3R)-3-Hydroxytetradecanoyl-[acyl-carrier protein] <=> trans-Tetradec-2-enoyl-[acp]. (3R)-3-Hydroxytetradecanoyl-[acyl-carrier protein] <=> trans-Tetradec-2-enoyl-[acp] + H2O (R04568, EC 4.2.1.59). Catalysed by 3-hydroxyacyl-[acyl-carrier-protein] dehydratase: EW14_1639.
24. trans-Tetradec-2-enoyl-[acp] <=> Tetradecanoyl-[acp]. Tetradecanoyl-[acp] + NAD+ <=> trans-Tetradec-2-enoyl-[acp] + NADH + H+ (R04966, EC 1.3.1.9). Catalysed by enoyl-[acyl-carrier protein] reductase I: EW14_0326. Alternatively: Tetradecanoyl-[acp] + NADP+ <=> trans-Tetradec-2-enoyl-[acp] + NADPH + H+ (R04967, EC 1.3.1.10). Catalysed by enoyl-[acyl-carrier protein] reductase I: EW14_0326.
25. Tetradecanoyl-[acp] + Malonyl-[acyl-carrier protein] <=> 3-Oxohexadecanoyl-[acp]. Tetradecanoyl-[acp] + Malonyl-[acyl-carrier protein] <=> 3-Oxohexadecanoyl-[acp] + CO2 + Acyl-carrier protein (R04968, EC 2.3.1.179). Catalysed by 3-oxoacyl-[acyl-carrier-protein] synthase II: EW14_1967.
26. 3-Oxohexadecanoyl-[acp] <=> (3R)-3-Hydroxypalmitoyl-[acyl-carrier protein]. (3R)-3-Hydroxypalmitoyl-[acyl-carrier protein] + NADP+ <=> 3-Oxohexadecanoyl-[acp] + NADPH + H+ (R04543, EC 1.1.1.100). Catalysed by 3-oxoacyl-[acyl-carrier protein] reductase: EW14_0496.
27. (3R)-3-Hydroxypalmitoyl-[acyl-carrier protein] <=> trans-Hexadec-2-enoyl-[acp]. (3R)-3-Hydroxypalmitoyl-[acyl-carrier protein] <=> trans-Hexadec-2-enoyl-[acp] + H2O (R04544, EC 4.2.1.59). Catalysed by 3-hydroxyacyl-[acyl-carrier-protein] dehydratase: EW14_1639.
28. trans-Hexadec-2-enoyl-[acp] <=> Hexadecanoyl-[acp]. Hexadecanoyl-[acp] + NAD+ <=> trans-Hexadec-2-enoyl-[acp] + NADH + H+ (R04969, EC 1.3.1.9). Catalysed by enoyl-[acyl-carrier protein] reductase I: EW14_0326. Alternatively: Hexadecanoyl-[acp] + NADP+ <=> trans-Hexadec-2-enoyl-[acp] + NADPH + H+ (R04970, EC 1.3.1.10). Catalysed by enoyl-[acyl-carrier protein] reductase I: EW14_0326.

Reductive pentose phosphate cycle (Calvin cycle) (module M00165, complete in this genome):
1. CO2 + D-Ribulose 1,5-bisphosphate <=> 3-Phospho-D-glycerate. D-Ribulose 1,5-bisphosphate + CO2 + H2O <=> 2 3-Phospho-D-glycerate (R00024, EC 4.1.1.39). Catalysed by ribulose-bisphosphate carboxylase large chain: EW14_0596; ribulose-bisphosphate carboxylase small chain: EW14_0597.
2. 3-Phospho-D-glycerate <=> 3-Phospho-D-glyceroyl phosphate. ATP + 3-Phospho-D-glycerate <=> ADP + 3-Phospho-D-glyceroyl phosphate (R01512, EC 2.7.2.3). Catalysed by phosphoglycerate kinase: EW14_0238.
3. 3-Phospho-D-glyceroyl phosphate <=> D-Glyceraldehyde 3-phosphate. D-Glyceraldehyde 3-phosphate + Orthophosphate + NAD+ <=> 3-Phospho-D-glyceroyl phosphate + NADH + H+ (R01061, EC 1.2.1.59). Catalysed by glyceraldehyde-3-phosphate dehydrogenase (NAD(P)+) (phosphorylating): EW14_0023. Alternatively: D-Glyceraldehyde 3-phosphate + Orthophosphate + NADP+ <=> 3-Phospho-D-glyceroyl phosphate + NADPH + H+ (R01063, EC 1.2.1.59). Catalysed by glyceraldehyde-3-phosphate dehydrogenase (NAD(P)+) (phosphorylating): EW14_0023.
4. D-Glyceraldehyde 3-phosphate <=> Glycerone phosphate (R01015, EC 5.3.1.1). Catalysed by triosephosphate isomerase (TIM): EW14_1074.
5. D-Glyceraldehyde 3-phosphate + Glycerone phosphate <=> D-Fructose 1,6-bisphosphate. D-Fructose 1,6-bisphosphate <=> Glycerone phosphate + D-Glyceraldehyde 3-phosphate (R01068, EC 4.1.2.13). Catalysed by fructose-bisphosphate aldolase, class I: EW14_0873; fructose-bisphosphate aldolase, class II: EW14_0872.
6. D-Fructose 1,6-bisphosphate <=> D-Fructose 6-phosphate. D-Fructose 1,6-bisphosphate + H2O <=> D-Fructose 6-phosphate + Orthophosphate (R00762, EC 3.1.3.11). Catalysed by fructose-1,6-bisphosphatase II / sedoheptulose-1,7-bisphosphatase: EW14_0857.
7. D-Fructose 6-phosphate + D-Glyceraldehyde 3-phosphate <=> D-Erythrose 4-phosphate + D-Xylulose 5-phosphate (R01067, EC 2.2.1.1). Catalysed by transketolase: EW14_1968.
8. D-Erythrose 4-phosphate + Glycerone phosphate <=> Sedoheptulose 1,7-bisphosphate. Sedoheptulose 1,7-bisphosphate <=> Glycerone phosphate + D-Erythrose 4-phosphate (R01829, EC 4.1.2.13). Catalysed by fructose-bisphosphate aldolase, class I: EW14_0873; fructose-bisphosphate aldolase, class II: EW14_0872.
9. From the product of step 7: D-Erythrose 4-phosphate + D-Fructose 6-phosphate <=> Sedoheptulose 7-phosphate + D-Glyceraldehyde 3-phosphate. Sedoheptulose 7-phosphate + D-Glyceraldehyde 3-phosphate <=> D-Erythrose 4-phosphate + D-Fructose 6-phosphate (R08575, EC 2.2.1.2). Catalysed by transaldolase: EW14_0565.
10. From the product of step 8: Sedoheptulose 1,7-bisphosphate <=> Sedoheptulose 7-phosphate. Sedoheptulose 1,7-bisphosphate + H2O <=> Sedoheptulose 7-phosphate + Orthophosphate (R01845, EC 3.1.3.11, 3.1.3.37). Catalysed by fructose-1,6-bisphosphatase II / sedoheptulose-1,7-bisphosphatase: EW14_0857.
11. Sedoheptulose 7-phosphate + D-Glyceraldehyde 3-phosphate <=> D-Ribose 5-phosphate + D-Xylulose 5-phosphate (R01641, EC 2.2.1.1). Catalysed by transketolase: EW14_1968.
12. D-Ribose 5-phosphate <=> D-Ribulose 5-phosphate (R01056, EC 5.3.1.6). Catalysed by ribose 5-phosphate isomerase A: EW14_1830.
13. From the product of step 11: D-Xylulose 5-phosphate <=> D-Ribulose 5-phosphate. D-Ribulose 5-phosphate <=> D-Xylulose 5-phosphate (R01529, EC 5.1.3.1). Catalysed by ribulose-phosphate 3-epimerase: EW14_0856.
14. D-Ribulose 5-phosphate <=> D-Ribulose 1,5-bisphosphate. ATP + D-Ribulose 5-phosphate <=> ADP + D-Ribulose 1,5-bisphosphate (R01523, EC 2.7.1.19). Catalysed by phosphoribulokinase: EW14_0877.

De novo purine biosynthesis, PRPP + glutamine => IMP (module M00048, complete in this genome):
1. 5-Phospho-alpha-D-ribose 1-diphosphate + L-Glutamine <=> 5-Phosphoribosylamine. 5-Phosphoribosylamine + Diphosphate + L-Glutamate <=> L-Glutamine + 5-Phospho-alpha-D-ribose 1-diphosphate + H2O (R01072, EC 2.4.2.14). Catalysed by amidophosphoribosyltransferase: EW14_0004.
2. 5-Phosphoribosylamine <=> 5'-Phosphoribosylglycinamide. ATP + 5-Phosphoribosylamine + Glycine <=> ADP + Orthophosphate + 5'-Phosphoribosylglycinamide (R04144, EC 6.3.4.13). Catalysed by phosphoribosylamine---glycine ligase: EW14_1643.
3. 5'-Phosphoribosylglycinamide <=> 5'-Phosphoribosyl-N-formylglycinamide. 10-Formyltetrahydrofolate + 5'-Phosphoribosylglycinamide <=> Tetrahydrofolate + 5'-Phosphoribosyl-N-formylglycinamide (R04325, EC 2.1.2.2). Catalysed by phosphoribosylglycinamide formyltransferase 1: EW14_1001. Alternatively: Formate + ATP + 5'-Phosphoribosylglycinamide <=> ADP + Orthophosphate + 5'-Phosphoribosyl-N-formylglycinamide (R06974, EC 6.3.1.21). Catalysed by phosphoribosylglycinamide formyltransferase 2: EW14_1126.
4. 5'-Phosphoribosyl-N-formylglycinamide <=> 2-(Formamido)-N1-(5'-phosphoribosyl)acetamidine. ATP + 5'-Phosphoribosyl-N-formylglycinamide + L-Glutamine + H2O <=> ADP + Orthophosphate + 2-(Formamido)-N1-(5'-phosphoribosyl)acetamidine + L-Glutamate (R04463, EC 6.3.5.3). Catalysed by phosphoribosylformylglycinamidine synthase subunit PurS: EW14_0870; phosphoribosylformylglycinamidine synthase subunit PurQ / glutaminase: EW14_0871; phosphoribosylformylglycinamidine synthase subunit PurL: EW14_0003.
5. 2-(Formamido)-N1-(5'-phosphoribosyl)acetamidine <=> Aminoimidazole ribotide. ATP + 2-(Formamido)-N1-(5'-phosphoribosyl)acetamidine <=> ADP + Orthophosphate + Aminoimidazole ribotide (R04208, EC 6.3.3.1). Catalysed by phosphoribosylformylglycinamidine cyclo-ligase: EW14_1946.
6. Aminoimidazole ribotide <=> 5-Carboxyamino-1-(5-phospho-D-ribosyl)imidazole. ATP + Aminoimidazole ribotide + HCO3- <=> ADP + Orthophosphate + 5-Carboxyamino-1-(5-phospho-D-ribosyl)imidazole (R07404, EC 6.3.4.18). Catalysed by 5-(carboxyamino)imidazole ribonucleotide synthase: EW14_0757.
7. 5-Carboxyamino-1-(5-phospho-D-ribosyl)imidazole <=> 1-(5-Phospho-D-ribosyl)-5-amino-4-imidazolecarboxylate (R07405, EC 5.4.99.18). Catalysed by 5-(carboxyamino)imidazole ribonucleotide mutase: EW14_0210.
8. 1-(5-Phospho-D-ribosyl)-5-amino-4-imidazolecarboxylate <=> 1-(5'-Phosphoribosyl)-5-amino-4-(N-succinocarboxamide)-imidazole. ATP + 1-(5-Phospho-D-ribosyl)-5-amino-4-imidazolecarboxylate + L-Aspartate <=> ADP + Orthophosphate + 1-(5'-Phosphoribosyl)-5-amino-4-(N-succinocarboxamide)-imidazole (R04591, EC 6.3.2.6). Catalysed by phosphoribosylaminoimidazole-succinocarboxamide synthase: EW14_1642.
9. 1-(5'-Phosphoribosyl)-5-amino-4-(N-succinocarboxamide)-imidazole <=> 1-(5'-Phosphoribosyl)-5-amino-4-imidazolecarboxamide. 1-(5'-Phosphoribosyl)-5-amino-4-(N-succinocarboxamide)-imidazole <=> Fumarate + 1-(5'-Phosphoribosyl)-5-amino-4-imidazolecarboxamide (R04559, EC 4.3.2.2). Catalysed by adenylosuccinate lyase: EW14_1805.
10. 1-(5'-Phosphoribosyl)-5-amino-4-imidazolecarboxamide <=> 1-(5'-Phosphoribosyl)-5-formamido-4-imidazolecarboxamide. 10-Formyltetrahydrofolate + 1-(5'-Phosphoribosyl)-5-amino-4-imidazolecarboxamide <=> Tetrahydrofolate + 1-(5'-Phosphoribosyl)-5-formamido-4-imidazolecarboxamide (R04560, EC 2.1.2.3). Catalysed by phosphoribosylaminoimidazolecarboxamide formyltransferase / IMP cyclohydrolase: EW14_0310.
11. 1-(5'-Phosphoribosyl)-5-formamido-4-imidazolecarboxamide <=> IMP. IMP + H2O <=> 1-(5'-Phosphoribosyl)-5-formamido-4-imidazolecarboxamide (R01127, EC 3.5.4.10). Catalysed by phosphoribosylaminoimidazolecarboxamide formyltransferase / IMP cyclohydrolase: EW14_0310.

Pentose phosphate pathway (Pentose phosphate cycle) (module M00004, complete in this genome):
1. beta-D-Glucose 6-phosphate <=> D-Glucono-1,5-lactone 6-phosphate. beta-D-Glucose 6-phosphate + NADP+ <=> D-Glucono-1,5-lactone 6-phosphate + NADPH + H+ (R02736, EC 1.1.1.363, 1.1.1.49). Catalysed by glucose-6-phosphate 1-dehydrogenase: EW14_1214. Alternatively: beta-D-Glucose 6-phosphate + NAD+ <=> D-Glucono-1,5-lactone 6-phosphate + NADH + H+ (R10907, EC 1.1.1.363). Catalysed by glucose-6-phosphate 1-dehydrogenase: EW14_1214.
2. D-Glucono-1,5-lactone 6-phosphate <=> 6-Phospho-D-gluconate. D-Glucono-1,5-lactone 6-phosphate + H2O <=> 6-Phospho-D-gluconate (R02035, EC 3.1.1.31). Catalysed by 6-phosphogluconolactonase: EW14_0861.
3. 6-Phospho-D-gluconate <=> D-Ribulose 5-phosphate. 6-Phospho-D-gluconate + NADP+ <=> D-Ribulose 5-phosphate + CO2 + NADPH + H+ (R01528, EC 1.1.1.44). Catalysed by 6-phosphogluconate dehydrogenase: EW14_0860. Alternatively: 6-Phospho-D-gluconate + NAD+ <=> D-Ribulose 5-phosphate + CO2 + NADH + H+ (R10221, EC 1.1.1.343). Catalysed by 6-phosphogluconate dehydrogenase: EW14_0860.
4. D-Ribulose 5-phosphate <=> D-Xylulose 5-phosphate. Reaction R01529 (EW14_0856), as in step 13 of module M00165.
5. From the product of step 3: D-Ribulose 5-phosphate <=> D-Ribose 5-phosphate. Reaction R01056 (EW14_1830), as in step 12 of module M00165.
6. D-Ribose 5-phosphate + D-Xylulose 5-phosphate <=> Sedoheptulose 7-phosphate + D-Glyceraldehyde 3-phosphate. Reaction R01641 (EW14_1968), as in step 11 of module M00165.
7. Sedoheptulose 7-phosphate + D-Glyceraldehyde 3-phosphate <=> D-Erythrose 4-phosphate + D-Fructose 6-phosphate. Reaction R08575 (EW14_0565), as in step 9 of module M00165.
8. D-Erythrose 4-phosphate + D-Xylulose 5-phosphate <=> D-Fructose 6-phosphate + D-Glyceraldehyde 3-phosphate. Reaction R01067 (EW14_1968), as in step 7 of module M00165.
9. D-Fructose 6-phosphate <=> alpha-D-Glucose 6-phosphate. alpha-D-Glucose 6-phosphate <=> D-Fructose 6-phosphate (R13199, EC 5.3.1.9). Catalysed by glucose-6-phosphate isomerase: EW14_1002.
10. alpha-D-Glucose 6-phosphate <=> beta-D-Glucose 6-phosphate (R02739, EC 5.3.1.9). Catalysed by glucose-6-phosphate isomerase: EW14_1002.

Valine/isoleucine biosynthesis, pyruvate => valine / 2-oxobutanoate => isoleucine (module M00019, complete in this genome):
1. Pyruvate <=> (S)-2-Acetolactate. (S)-2-Acetolactate + CO2 <=> 2 Pyruvate (R00226, EC 2.2.1.6). Catalysed by acetolactate synthase I/II/III large subunit: EW14_0572; acetolactate synthase I/III small subunit: EW14_1387.
2. (S)-2-Acetolactate <=> 3-Hydroxy-3-methyl-2-oxobutanoic acid (R05071, EC 1.1.1.86). Catalysed by ketol-acid reductoisomerase: EW14_1617.
3. 3-Hydroxy-3-methyl-2-oxobutanoic acid => (R)-2,3-Dihydroxy-3-methylbutanoate. (R)-2,3-Dihydroxy-3-methylbutanoate + NADP+ <=> 3-Hydroxy-3-methyl-2-oxobutanoic acid + NADPH + H+ (R04440, EC 1.1.1.86). Catalysed by ketol-acid reductoisomerase: EW14_1617.
  Alternative to steps 2-3: (S)-2-Acetolactate => (R)-2,3-Dihydroxy-3-methylbutanoate. (R)-2,3-Dihydroxy-3-methylbutanoate + NADP+ <=> (S)-2-Acetolactate + NADPH + H+ (R04439, EC 1.1.1.86). Catalysed by ketol-acid reductoisomerase: EW14_1617.
4. (R)-2,3-Dihydroxy-3-methylbutanoate <=> 3-Methyl-2-oxobutanoic acid. (R)-2,3-Dihydroxy-3-methylbutanoate <=> 3-Methyl-2-oxobutanoic acid + H2O (R04441, EC 4.2.1.9). Catalysed by dihydroxy-acid dehydratase: EW14_0864.
5. 3-Methyl-2-oxobutanoic acid <=> L-Valine. L-Valine + 2-Oxoglutarate <=> 3-Methyl-2-oxobutanoic acid + L-Glutamate (R01214, EC 2.6.1.42). Catalysed by branched-chain amino acid aminotransferase: EW14_1014, EW14_2062.
6. New starting compound: 2-Oxobutanoate <=> (S)-2-Aceto-2-hydroxybutanoate. Pyruvate + 2-Oxobutanoate <=> (S)-2-Aceto-2-hydroxybutanoate + CO2 (R08648, EC 2.2.1.6). Catalysed by acetolactate synthase I/II/III large subunit: EW14_0572; acetolactate synthase I/III small subunit: EW14_1387.
7. (S)-2-Aceto-2-hydroxybutanoate <=> (R)-3-Hydroxy-3-methyl-2-oxopentanoate (R05069, EC 1.1.1.86). Catalysed by ketol-acid reductoisomerase: EW14_1617.
8. (R)-3-Hydroxy-3-methyl-2-oxopentanoate => (R)-2,3-Dihydroxy-3-methylpentanoate. (R)-2,3-Dihydroxy-3-methylpentanoate + NADP+ <=> (R)-3-Hydroxy-3-methyl-2-oxopentanoate + NADPH + H+ (R05068, EC 1.1.1.86). Catalysed by ketol-acid reductoisomerase: EW14_1617.
9. (R)-2,3-Dihydroxy-3-methylpentanoate <=> (S)-3-Methyl-2-oxopentanoic acid. (R)-2,3-Dihydroxy-3-methylpentanoate <=> (S)-3-Methyl-2-oxopentanoic acid + H2O (R05070, EC 4.2.1.9). Catalysed by dihydroxy-acid dehydratase: EW14_0864.
10. (S)-3-Methyl-2-oxopentanoic acid <=> L-Isoleucine. L-Isoleucine + 2-Oxoglutarate <=> (S)-3-Methyl-2-oxopentanoic acid + L-Glutamate (R02199, EC 2.6.1.42). Catalysed by branched-chain amino acid aminotransferase: EW14_1014, EW14_2062.

Lycopene biosynthesis, geranylgeranyl-PP => lycopene (module M00097, complete in this genome):
1. Geranylgeranyl diphosphate <=> Prephytoene diphosphate. 2 Geranylgeranyl diphosphate <=> Diphosphate + Prephytoene diphosphate (R02065, EC 2.5.1.32). Catalysed by 15-cis-phytoene synthase: EW14_0185.
2. Prephytoene diphosphate <=> 15-cis-Phytoene. Prephytoene diphosphate <=> Diphosphate + 15-cis-Phytoene (R04218, EC 2.5.1.32). Catalysed by 15-cis-phytoene synthase: EW14_0185.
3. 15-cis-Phytoene <=> 15,9'-dicis-Phytofluene. 15-cis-Phytoene + Plastoquinone <=> 15,9'-dicis-Phytofluene + Plastoquinol (R09653, EC 1.3.5.5). Catalysed by 15-cis-phytoene desaturase: EW14_0186.
4. 15,9'-dicis-Phytofluene <=> 9,15,9'-tricis-zeta-Carotene. 15,9'-dicis-Phytofluene + Plastoquinone <=> 9,15,9'-tricis-zeta-Carotene + Plastoquinol (R09654, EC 1.3.5.5). Catalysed by 15-cis-phytoene desaturase: EW14_0186.
5. 9,15,9'-tricis-zeta-Carotene <=> 9,9'-dicis-zeta-Carotene (R09655, EC 5.2.1.12). Catalysed by zeta-carotene isomerase: EW14_0190.
6. 9,9'-dicis-zeta-Carotene <=> 7,9,9'-tricis-Neurosporene. 9,9'-dicis-zeta-Carotene + Quinone <=> 7,9,9'-tricis-Neurosporene + Hydroquinone (R09656, EC 1.3.5.6). Catalysed by zeta-carotene desaturase: EW14_0141.
7. 7,9,9'-tricis-Neurosporene <=> 7,9,7',9'-tetracis-Lycopene. 7,9,9'-tricis-Neurosporene + Quinone <=> 7,9,7',9'-tetracis-Lycopene + Hydroquinone (R09658, EC 1.3.5.6). Catalysed by zeta-carotene desaturase: EW14_0141.
8. 7,9,7',9'-tetracis-Lycopene <=> Lycopene (R07512, EC 5.2.1.13). Catalysed by prolycopene isomerase: EW14_1255.
9. From the product of step 2: 15-cis-Phytoene <=> all-trans-Phytofluene. Reaction R09692. No gene is listed for this step.
10. all-trans-Phytofluene <=> all-trans-zeta-Carotene. all-trans-Phytofluene + Acceptor <=> all-trans-zeta-Carotene + Reduced acceptor (R04787, EC 1.3.5.5). Catalysed by 15-cis-phytoene desaturase: EW14_0186.
11. all-trans-zeta-Carotene <=> all-trans-Neurosporene. all-trans-zeta-Carotene + Reduced acceptor + Oxygen <=> all-trans-Neurosporene + 2 H2O + Acceptor (R04798, EC 1.3.5.6). Catalysed by zeta-carotene desaturase: EW14_0141.
12. all-trans-Neurosporene <=> Lycopene. all-trans-Neurosporene + Reduced acceptor + Oxygen <=> Lycopene + Acceptor + 2 H2O (R04800, EC 1.3.5.6). Catalysed by zeta-carotene desaturase: EW14_0141.

Heme biosynthesis, plants and bacteria, glutamate => heme (module M00121, complete in this genome):
1. L-Glutamate <=> L-Glutamyl-tRNA(Glu). tRNA(Glu) + L-Glutamate + ATP <=> L-Glutamyl-tRNA(Glu) + Diphosphate + AMP (R05578, EC 6.1.1.17). Catalysed by glutamyl-tRNA synthetase: EW14_0516.
2. L-Glutamyl-tRNA(Glu) <=> (S)-4-Amino-5-oxopentanoate. L-Glutamyl-tRNA(Glu) + NADPH + H+ <=> (S)-4-Amino-5-oxopentanoate + tRNA(Glu) + NADP+ (R04109, EC 1.2.1.70). Catalysed by glutamyl-tRNA reductase: EW14_0858.
3. (S)-4-Amino-5-oxopentanoate <=> 5-Aminolevulinate. 5-Aminolevulinate <=> (S)-4-Amino-5-oxopentanoate (R02272, EC 5.4.3.8). Catalysed by glutamate-1-semialdehyde 2,1-aminomutase: EW14_0527, EW14_1495.
4. 5-Aminolevulinate <=> Porphobilinogen. 2 5-Aminolevulinate <=> Porphobilinogen + 2 H2O (R00036, EC 4.2.1.24). Catalysed by porphobilinogen synthase: EW14_0258.
5. Porphobilinogen <=> Hydroxymethylbilane. 4 Porphobilinogen + H2O <=> Hydroxymethylbilane + 4 Ammonia (R00084, EC 2.5.1.61). Catalysed by hydroxymethylbilane synthase: EW14_0540.
6. Hydroxymethylbilane <=> Uroporphyrinogen III. Hydroxymethylbilane <=> Uroporphyrinogen III + H2O (R03165, EC 4.2.1.75). Catalysed by uroporphyrinogen-III synthase: EW14_0139.
7. Uroporphyrinogen III <=> Coproporphyrinogen III. Uroporphyrinogen III <=> Coproporphyrinogen III + 4 CO2 (R03197, EC 4.1.1.37). Catalysed by uroporphyrinogen decarboxylase: EW14_0629.
8. Coproporphyrinogen III <=> Protoporphyrinogen IX. Coproporphyrinogen III + Oxygen <=> Protoporphyrinogen IX + 2 CO2 + 2 H2O (R03220, EC 1.3.3.3). Catalysed by coproporphyrinogen III oxidase: EW14_1940.
9. Protoporphyrinogen IX <=> Protoporphyrin. Protoporphyrinogen IX + 3 Acceptor <=> Protoporphyrin + 3 Reduced acceptor (R12605, EC 1.3.99.-). Catalysed by protoporphyrinogen IX oxidase: EW14_1011.
10. Protoporphyrin <=> Heme. Protoporphyrin + Fe2+ <=> Heme + 2 H+ (R00310, EC 4.98.1.1). Catalysed by protoporphyrin/coproporphyrin ferrochelatase: EW14_0571.

Pimeloyl-ACP biosynthesis, BioC-BioH pathway, malonyl-ACP => pimeloyl-ACP (module M00572, complete in this genome):
1. Malonyl-[acyl-carrier protein] <=> Malonyl-[acp] methyl ester. S-Adenosyl-L-methionine + Malonyl-[acyl-carrier protein] <=> S-Adenosyl-L-homocysteine + Malonyl-[acp] methyl ester (R09543, EC 2.1.1.197). Catalysed by malonyl-CoA O-methyltransferase: EW14_1810.
2. Malonyl-[acp] methyl ester <=> 3-Ketoglutaryl-[acp] methyl ester. Malonyl-[acp] methyl ester + Malonyl-[acyl-carrier protein] <=> 3-Ketoglutaryl-[acp] methyl ester + CO2 + Acyl-carrier protein (R10115, EC 2.3.1.179). Catalysed by 3-oxoacyl-[acyl-carrier-protein] synthase II: EW14_1967.
3. 3-Ketoglutaryl-[acp] methyl ester <=> 3-Hydroxyglutaryl-[acp] methyl ester. 3-Ketoglutaryl-[acp] methyl ester + NADPH + H+ <=> 3-Hydroxyglutaryl-[acp] methyl ester + NADP+ (R10116, EC 1.1.1.100). Catalysed by 3-oxoacyl-[acyl-carrier protein] reductase: EW14_0496.
4. 3-Hydroxyglutaryl-[acp] methyl ester <=> Enoylglutaryl-[acp] methyl ester. 3-Hydroxyglutaryl-[acp] methyl ester <=> Enoylglutaryl-[acp] methyl ester + H2O (R10117, EC 4.2.1.59). Catalysed by 3-hydroxyacyl-[acyl-carrier-protein] dehydratase: EW14_1639.
5. Enoylglutaryl-[acp] methyl ester <=> Glutaryl-[acp] methyl ester. Enoylglutaryl-[acp] methyl ester + NADPH + H+ <=> Glutaryl-[acp] methyl ester + NADP+ (R10118, EC 1.3.1.10). Catalysed by enoyl-[acyl-carrier protein] reductase I: EW14_0326.
6. Glutaryl-[acp] methyl ester <=> 3-Ketopimeloyl-[acp] methyl ester. Glutaryl-[acp] methyl ester + Malonyl-[acyl-carrier protein] <=> 3-Ketopimeloyl-[acp] methyl ester + CO2 + Acyl-carrier protein (R10119, EC 2.3.1.179). Catalysed by 3-oxoacyl-[acyl-carrier-protein] synthase II: EW14_1967.
7. 3-Ketopimeloyl-[acp] methyl ester <=> 3-Hydroxypimeloyl-[acp] methyl ester. 3-Ketopimeloyl-[acp] methyl ester + NADPH + H+ <=> 3-Hydroxypimeloyl-[acp] methyl ester + NADP+ (R10120, EC 1.1.1.100). Catalysed by 3-oxoacyl-[acyl-carrier protein] reductase: EW14_0496.
8. 3-Hydroxypimeloyl-[acp] methyl ester <=> Enoylpimeloyl-[acp] methyl ester. 3-Hydroxypimeloyl-[acp] methyl ester <=> Enoylpimeloyl-[acp] methyl ester + H2O (R10121, EC 4.2.1.59). Catalysed by 3-hydroxyacyl-[acyl-carrier-protein] dehydratase: EW14_1639.
9. Enoylpimeloyl-[acp] methyl ester <=> Pimeloyl-[acyl-carrier protein] methyl ester. Enoylpimeloyl-[acp] methyl ester + NADPH + H+ <=> Pimeloyl-[acyl-carrier protein] methyl ester + NADP+ (R10122, EC 1.3.1.10). Catalysed by enoyl-[acyl-carrier protein] reductase I: EW14_0326.
10. Pimeloyl-[acyl-carrier protein] methyl ester <=> Pimeloyl-[acyl-carrier protein]. Pimeloyl-[acyl-carrier protein] methyl ester + H2O <=> Pimeloyl-[acyl-carrier protein] + Methanol (R09725, EC 3.1.1.85). Catalysed by pimeloyl-[acyl-carrier protein] methyl ester esterase: EW14_1809.

Lysine biosynthesis, DAP aminotransferase pathway, aspartate => lysine (module M00527, complete in this genome):
1. L-Aspartate <=> 4-Phospho-L-aspartate. ATP + L-Aspartate <=> ADP + 4-Phospho-L-aspartate (R00480, EC 2.7.2.4). Catalysed by aspartate kinase: EW14_2016.
2. 4-Phospho-L-aspartate <=> L-Aspartate 4-semialdehyde. L-Aspartate 4-semialdehyde + Orthophosphate + NADP+ <=> 4-Phospho-L-aspartate + NADPH + H+ (R02291, EC 1.2.1.11). Catalysed by aspartate-semialdehyde dehydrogenase: EW14_2022.
3. L-Aspartate 4-semialdehyde <=> (2S,4S)-4-Hydroxy-2,3,4,5-tetrahydrodipicolinate. L-Aspartate 4-semialdehyde + Pyruvate <=> (2S,4S)-4-Hydroxy-2,3,4,5-tetrahydrodipicolinate + H2O (R10147, EC 4.3.3.7). Catalysed by 4-hydroxy-tetrahydrodipicolinate synthase: EW14_2021.
4. (2S,4S)-4-Hydroxy-2,3,4,5-tetrahydrodipicolinate <=> 2,3,4,5-Tetrahydrodipicolinate. 2,3,4,5-Tetrahydrodipicolinate + NAD+ + H2O <=> (2S,4S)-4-Hydroxy-2,3,4,5-tetrahydrodipicolinate + NADH + H+ (R04198, EC 1.17.1.8). Catalysed by 4-hydroxy-tetrahydrodipicolinate reductase: EW14_1071. Alternatively: 2,3,4,5-Tetrahydrodipicolinate + NADP+ + H2O <=> (2S,4S)-4-Hydroxy-2,3,4,5-tetrahydrodipicolinate + NADPH + H+ (R04199, EC 1.17.1.8). Catalysed by 4-hydroxy-tetrahydrodipicolinate reductase: EW14_1071.
5. 2,3,4,5-Tetrahydrodipicolinate <=> LL-2,6-Diaminoheptanedioate. LL-2,6-Diaminoheptanedioate + 2-Oxoglutarate <=> 2,3,4,5-Tetrahydrodipicolinate + L-Glutamate + H2O (R07613, EC 2.6.1.83). Catalysed by LL-diaminopimelate aminotransferase: EW14_1839.
6. LL-2,6-Diaminoheptanedioate <=> meso-2,6-Diaminoheptanedioate (R02735, EC 5.1.1.7). Catalysed by diaminopimelate epimerase: EW14_1004.
7. meso-2,6-Diaminoheptanedioate <=> L-Lysine. meso-2,6-Diaminoheptanedioate <=> L-Lysine + CO2 (R00451, EC 4.1.1.20). Catalysed by diaminopimelate decarboxylase: EW14_1230.

PreQ1 biosynthesis, GTP => 7-Aminomethyl-7-deazaguanine (module M00988, complete in this genome):
1. GTP <=> Formamidopyrimidine nucleoside triphosphate. GTP + H2O <=> Formamidopyrimidine nucleoside triphosphate (R00428, EC 3.5.4.16). Catalysed by GTP cyclohydrolase IA: EW14_0582.
2. Formamidopyrimidine nucleoside triphosphate <=> 2,5-Diaminopyrimidine nucleoside triphosphate. Formamidopyrimidine nucleoside triphosphate + H2O <=> 2,5-Diaminopyrimidine nucleoside triphosphate + Formate (R05046, EC 3.5.4.16). Catalysed by GTP cyclohydrolase IA: EW14_0582.
3. 2,5-Diaminopyrimidine nucleoside triphosphate <=> 2,5-Diamino-6-(5'-triphosphoryl-3',4'-trihydroxy-2'-oxopentyl)-amino-4-oxopyrimidine (R05048, EC 3.5.4.16). Catalysed by GTP cyclohydrolase IA: EW14_0582.
4. 2,5-Diamino-6-(5'-triphosphoryl-3',4'-trihydroxy-2'-oxopentyl)-amino-4-oxopyrimidine <=> 7,8-Dihydroneopterin 3'-triphosphate. 7,8-Dihydroneopterin 3'-triphosphate + H2O <=> 2,5-Diamino-6-(5'-triphosphoryl-3',4'-trihydroxy-2'-oxopentyl)-amino-4-oxopyrimidine (R04639, EC 3.5.4.16). Catalysed by GTP cyclohydrolase IA: EW14_0582.
5. 7,8-Dihydroneopterin 3'-triphosphate <=> 6-Carboxy-5,6,7,8-tetrahydropterin. 7,8-Dihydroneopterin 3'-triphosphate + H2O <=> 6-Carboxy-5,6,7,8-tetrahydropterin + Acetaldehyde + Triphosphate (R09959, EC 4.1.2.50). Catalysed by 6-pyruvoyltetrahydropterin/6-carboxytetrahydropterin synthase: EW14_0132, EW14_0625.
6. 6-Carboxy-5,6,7,8-tetrahydropterin <=> 7-Carboxy-7-carbaguanine. 6-Carboxy-5,6,7,8-tetrahydropterin <=> 7-Carboxy-7-carbaguanine + Ammonia (R10002, EC 4.3.99.3). Catalysed by 7-carboxy-7-deazaguanine synthase: EW14_2059.
7. 7-Carboxy-7-carbaguanine <=> 7-Cyano-7-carbaguanine. 2 ATP + Ammonia + 7-Carboxy-7-carbaguanine <=> 2 AMP + 2 Diphosphate + 7-Cyano-7-carbaguanine (R09978, EC 6.3.4.20). Catalysed by 7-cyano-7-deazaguanine synthase: EW14_2060.
8. 7-Cyano-7-carbaguanine <=> 7-Aminomethyl-7-carbaguanine. 7-Aminomethyl-7-carbaguanine + 2 NADP+ <=> 7-Cyano-7-carbaguanine + 2 NADPH + 2 H+ (R07605, EC 1.7.1.13). Catalysed by 7-cyano-7-deazaguanine reductase: EW14_1801.

Citrate cycle, first carbon oxidation, oxaloacetate => 2-oxoglutarate (module M00010, complete in this genome):
1. Oxaloacetate + Acetyl-CoA <=> Citrate. Citrate + CoA <=> Acetyl-CoA + H2O + Oxaloacetate (R00351, EC 2.3.3.5). Catalysed by 2-methylcitrate synthase: EW14_0204.
2. Citrate <=> Isocitrate. Citrate <=> cis-Aconitate + H2O (R01325, EC 4.2.1.3). Catalysed by aconitate hydratase 2 / 2-methylisocitrate dehydratase: EW14_2070. Then: Isocitrate <=> cis-Aconitate + H2O (R01900, EC 4.2.1.3). Catalysed by aconitate hydratase 2 / 2-methylisocitrate dehydratase: EW14_2070. Alternatively: Citrate <=> Isocitrate (R01324, EC 4.2.1.3). Catalysed by aconitate hydratase 2 / 2-methylisocitrate dehydratase: EW14_2070.
3. Isocitrate <=> 2-Oxoglutarate. Isocitrate + NADP+ <=> Oxalosuccinate + NADPH + H+ (R01899, EC 1.1.1.42). Catalysed by isocitrate dehydrogenase: EW14_1953. Then: Oxalosuccinate <=> 2-Oxoglutarate + CO2 (R00268, EC 1.1.1.42). Catalysed by isocitrate dehydrogenase: EW14_1953. Alternatively: Isocitrate + NADP+ <=> 2-Oxoglutarate + CO2 + NADPH + H+ (R00267, EC 1.1.1.42). Catalysed by isocitrate dehydrogenase: EW14_1953.

Glycolysis, core module involving three-carbon compounds (module M00002, complete in this genome):
1. Glycerone phosphate <=> D-Glyceraldehyde 3-phosphate. Reaction R01015 (EW14_1074), as in step 4 of module M00165.
